A KEGG organism pathway
Organism: Pseudomonas putida F1 (Prokaryotes > Bacteria > other Gammaproteobacteria > Pseudomonas)
Projected from a reference pathway through KEGG orthologs, so not all of it need apply to this organism.

Interactions and regulation (reference wiring, genes placed by orthology):
* Key: -> activation, -| inhibition, => induced expression, =| repressed expression, --- binding, -+- dissociation, ..> indirect effect, -/- lost interaction, ... state change.
* Pput_0872 [iscS]/Pput_1517 [iscS]/Pput_3260 [iscS] -> Pput_4783 [TST]/Pput_4992 [TST]
* Pput_0872 [iscS]/Pput_1517 [iscS]/Pput_3260 [iscS] -> Pput_3625 [tusA]/Pput_1263 [tusA]
* Pput_3625 [tusA]/Pput_1263 [tusA] -> Pput_1840 [tusD]
* Pput_1840 [tusD] -> Pput_1839 [tusC]; Pput_1837 [tusE]
* Pput_1837 [tusE] -> Pput_1819 [mnmA] (binding/association)
* Pput_4432 [moaD] --- Pput_0763 [moeB]
* Pput_4432 [moaD] -> Pput_4431 [MOCS2B]
* Pput_0872 [iscS]/Pput_1517 [iscS]/Pput_3260 [iscS] -> Pput_0763 [moeB]
* Pput_1838 [tusB] -> Pput_1839 [tusC]
* Pput_0872 [iscS]/Pput_1517 [iscS]/Pput_3260 [iscS] -> Pput_4919 [thiI]

Genes:
* Pput_0872: cysteine desulfurase IscS [K04487; EC 2.8.1.7]
* Pput_1517: aminotransferase, class V [K04487; EC 2.8.1.7]
* Pput_3260: aminotransferase, class V [K04487; EC 2.8.1.7]
* Pput_4783: thiosulfate sulfurtransferase [K01011; EC 2.8.1.1, 2.8.1.2]
* Pput_4992: Rhodanese domain protein [K01011; EC 2.8.1.1, 2.8.1.2]
* Pput_3625: SirA family protein [K04085; EC 2.8.1.-]
* Pput_1263: SirA family protein [K04085; EC 2.8.1.-]
* Pput_1838: DsrH family protein [K07237]
* Pput_1839: DsrE family protein [K07236]
* Pput_1840: DsrE family protein [K07235; EC 2.8.1.-]
* Pput_1837: DsrC family protein [K11179; EC 2.8.1.-]
* Pput_1819: tRNA (5-methylaminomethyl-2-thiouridylate)-methyltransferase [K00566; EC 2.8.1.13]
* Pput_4431: molybdopterin synthase subunit MoaE [K03635; EC 2.8.1.12]
* Pput_1291: GTP cyclohydrolase subunit MoaA [K03639; EC 4.1.99.22]
* Pput_3791: molybdenum cofactor synthesis domain protein [K03639; EC 4.1.99.22]
* Pput_4432: molybdopterin synthase subunit MoaD [K03636]
* Pput_0763: UBA/THIF-type NAD/FAD binding protein [K21029; EC 2.7.7.80]
* Pput_4433: GTP cyclohydrolase subunit MoaC [K03637; EC 4.6.1.17]
* Pput_1289: molybdenum cofactor biosynthesis protein B [K03638; EC 2.7.7.75]
* Pput_3619: molybdenum cofactor biosynthesis protein B [K03638; EC 2.7.7.75]
* Pput_4919: [ThiS-adenylate] sulfurtransferase [K03151; EC 2.8.1.4]
* Pput_4978: sulfur carrier protein ThiS [K03154]

This pathway is Sulfur relay system - Pseudomonas putida F1.
KEGG pathway ppf04122
Class: Genetic Information Processing > Folding, sorting and degradation

Ubiquitin and ubiquitin-like proteins (Ubls) are signalling messengers that control many cellular functions, such as cell proliferation, apoptosis, and DNA repair. It is suggested that Ub-protein modification evolved from prokaryotic sulfurtransfer systems. Molybdenum cofactor (Moco) and thiamin are sulfur-containing cofactors whose biosynthesis includes a key sulfur transfer step that uses unique sulfur carrier proteins, MoaD and ThiS. Ubiquitin, MoaD, and ThiS are all structurally related proteins whose C-termini are activated through adenylation by homologous E1-like enzymes. s2T biosynthesis may share similar chemistry with Moco and thiamin synthesis. In Saccharomyces cerevisiae, Urm1 and Uba4 function as part of a ubl protein conjugation system, though they have sequence homology to bacterial sulfur-transfer enzymes and the ability to function in sulfur transfer.
